One subsystem of AGORA2 Klebsiella quasipneumoniae 700603, a genome-scale metabolic model of Klebsiella quasipneumoniae 700603, version 2.01: 37 reactions and 53 genes.
Reactions are grouped by the subsystem they have in other AGORA2 strains.

reaction | equation | compartment | EC | gene rule | PMID
acyl-CoA dehydrogenase (Isobutiryl-CoA) | 2 isobutyryl-CoA(4-) + O2 -> 2 2-Methylprop-2-enoyl-CoA + 2 H2O | cytoplasm | 1.3.8.1 | KP700603_RS17805 or KP700603_RS11460 | -
L-2-aminohexanedioate:L-cysteine:L-valine ligase (AMP-forming, valine-inverting) | L-2-aminoadipate(1-) + 3 ATP + L-cysteine + H2O + L-valine <-> 3 AMP + delta(L-2-Aminoadipyl)-L-cysteinyl-D-valine + 3 H+ + 3 Diphosphate | cytoplasm | - | WP_004205176.1 | -
(2S)-alpha-Leucine 2,3-aminomutase | L-leucine <-> (3R)-beta-Leucine | cytoplasm | - | KP700603_RS23980 | -
dihydroxy-acid dehydratase (2,3-dihydroxy-3-methylbutanoate) | (R)-2,3-Dihydroxy-3-methylbutanoate -> 3-methyl-2-oxobutanoate + H2O | cytoplasm | 4.2.1.9 | 1276653.3.4804.peg | -
3-methyl-2-oxobutanoate synthase | 3-Carboxy-3-hydroxy-4-methylpentanoate + CoA + H+ <-> 3-methyl-2-oxobutanoate + Acetyl-CoA + H2O | cytoplasm | 2.3.3.13, 4.1.3.12 | 1276653.3.2668.peg or 1276653.3.3870.peg | -
Valine Transaminase | 2-Oxoglutarate + L-valine <-> 3-methyl-2-oxobutanoate + L-glutamate | cytoplasm | 2.6.1.42, 2.6.1.6 | 1276653.3.4805_18.peg | -
Valine-pyruvate aminotransferase, reversible | Pyruvate + L-valine <-> 3-methyl-2-oxobutanoate + L-alanine | cytoplasm | 2.6.1.66 | 1276653.3.3289.peg | -
Isoleucine Transaminase | 2-Oxoglutarate + L-isoleucine <-> 3-methyl-2-oxopentanoate + L-glutamate | cytoplasm | 2.6.1.42 | 1276653.3.4805_18.peg | -
2-oxoisovalerate dehydrogenase (acylating; 3-methyl-2-oxopentanoate) | 3-methyl-2-oxopentanoate + CoA + NAD+ -> 2-methylbutanoyl-CoA(4-) + CO2 + NADH | cytoplasm | 1.2.1.25 | - | -
(S)-2-methylbutanoyl-CoA:oxygen 2,3-oxidoreductase | 2 2-methylbutanoyl-CoA(4-) + O2 -> 2 2-methylcrotonoyl-CoA(4-) + 2 H2O | cytoplasm | 1.3.8.1 | KP700603_RS11460 or KP700603_RS17805 | -
Leucine Transaminase | 2-Oxoglutarate + L-leucine <-> 4-methyl-2-oxopentanoate + L-glutamate | cytoplasm | 2.6.1.42, 2.6.1.6, 2.6.1.67 | 1276653.3.4805_18.peg | -
2-oxoisovalerate dehydrogenase (acylating; 4-methyl-2-oxopentaoate) | 4-methyl-2-oxopentanoate + CoA + NAD+ <-> CO2 + Isovaleryl-CoA + NADH | cytoplasm | 1.2.1.25 | - | -
3-Methylbutanoyl-CoA:(acceptor) 2,3-oxidoreductase | FAD + Isovaleryl-CoA <-> 3-methylbut-2-enoyl-CoA(4-) + FADH2 | cytoplasm | 1.3.8.4 | WP_004206449.1 or KP700603_RS10650 or KP700603_RS10640 | -
3 hydroxyisobutyrate dehydrogenase | 3-hydroxy-2-methylpropanoate + NAD+ -> 2-methyl-3-oxopropanoate + H+ + NADH | cytoplasm | 1.1.1.31 | WP_004202986.1 or KP700603_RS18040 or KP700603_RS02595 or KP700603_RS23685 or WP_004204042.1 | -
methylmalonate-semialdehyde dehydrogenase | 2-methyl-3-oxopropanoate + CoA + NAD+ -> CO2 + NADH + Propanoyl-CoA | cytoplasm | 1.2.1.27 | KP700603_RS03340 | -
(2R,3S)-3-methylmalate:NAD+ oxidoreductase | D-erythro-3-Methylmalate + NAD+ -> 2-Oxobutanoate + CO2 + NADH | cytoplasm | - | 1276653.3.2667.peg | -
(S)-2-Aceto-2-hydroxybutanoate pyruvate-lyase (carboxylating) | 2-Oxobutanoate + Hydroxy ethyl Thiamin diphosphate <-> (S)-2-Aceto-2-hydroxybutanoate + Thiamine diphosphate | cytoplasm | 2.2.1.6 | 1276653.3.2672_6.peg or 1276653.3.2673_7.peg or 1276653.3.3927_6.peg or 1276653.3.4806_7.peg or 1276653.3.4807_6.peg or 1276653.3.799_7.peg or 1276653.3.800_6.peg | -
(S)-2-Aceto-2-hydroxybutanoate isomerase | (S)-2-Aceto-2-hydroxybutanoate <-> (R)-3-Hydroxy-3-methyl-2-oxopentanoate | cytoplasm | 1.1.1.86, 5.4.99.3 | WP_004886864.1 or KP700603_RS02275 or KP700603_RS02275 or WP_004886864.1 | -
(R)-2,3-Dihydroxy-3-methylpentanoate:NADP+ oxidoreductase | (R)-2,3-Dihydroxy-3-methylpentanoate + NADP+ <-> (R)-3-Hydroxy-3-methyl-2-oxopentanoate + H+ + NADPH | cytoplasm | 1.1.1.86 | KP700603_RS02275 or WP_004886864.1 or WP_004886864.1 or KP700603_RS02275 | -
ketol-acid reductoisomerase (2-Acetolactate) | (S)-2-Aceto-2-hydroxybutanoate + H+ + NADPH <-> (R)-2,3-Dihydroxy-3-methylpentanoate + NADP+ | cytoplasm | 1.1.1.86 | 1276653.3.4801.peg | -
Dihydroxy-acid dehydratase (2,3-dihydroxy-3-methylpentanoate) | (R)-2,3-Dihydroxy-3-methylpentanoate -> 3-methyl-2-oxopentanoate + H2O | cytoplasm | 4.2.1.9 | 1276653.3.4804.peg | -
pyruvatethiamin diphosphate acetaldehydetransferase | H+ + Pyruvate + Thiamine diphosphate -> CO2 + Hydroxy ethyl Thiamin diphosphate | cytoplasm | 2.2.1.6 | KP700603_RS22800 or ((KP700603_RS12770 or KP700603_RS02250 or WP_002888536.1 or KP700603_RS21950) and (KP700603_RS12775 or KP700603_RS02245 or KP700603_RS06600 or KP700603_RS21945)) or KP700603_RS18015 or KP700603_RS12595 or WP_004202990.1 or KP700603_RS22800 | -
2-Acetolactate pyruvate-lyase (carboxylating) | (S)-2-Acetolactate + Thiamine diphosphate <-> Hydroxy ethyl Thiamin diphosphate + Pyruvate | cytoplasm | 2.2.1.6 | 1276653.3.2672_6.peg or 1276653.3.2673_7.peg or 1276653.3.3927_6.peg or 1276653.3.4806_7.peg or 1276653.3.4807_6.peg or 1276653.3.799_7.peg or 1276653.3.800_6.peg | -
acetolactate synthase | H+ + 2 Pyruvate -> (S)-2-Acetolactate + CO2 | cytoplasm | 2.2.1.6 | WP_004202990.1 | -
(S)-2-Acetolactate isomerase | (S)-2-Acetolactate <-> 2-Oxo-3-hydroxyisovalerate | cytoplasm | 5.4.99.3, 1.1.1.86 | 1276653.3.4801.peg | -
ketol-acid reductoisomerase (2,3-dihydroxy-3-methylbutanoate) | (R)-2,3-Dihydroxy-3-methylbutanoate + NADP+ <-> 2-Oxo-3-hydroxyisovalerate + H+ + NADPH | cytoplasm | 1.1.1.86 | 1276653.3.4801.peg | -
ketol-acid reductoisomerase (2,3-dihydroxy-3-methylbutanoate) | (R)-2,3-Dihydroxy-3-methylbutanoate + NADP+ <-> (S)-2-Acetolactate + H+ + NADPH | cytoplasm | 1.1.1.86 | 1276653.3.4801.peg | -
Lipoamide synthase | S-Acetyldihydrolipoamide + Thiamine diphosphate -> Hydroxy ethyl Thiamin diphosphate + lipoamide | cytoplasm | 1.2.4.1 | KP700603_RS12595 | -
3-isopropylmalate dehydrogenase (EC 1.1.1.85) | 3-Carboxy-2-hydroxy-4-methylpentanoate + NAD+ <-> 3-Carboxy-4-methyl-2-oxopentanoate + H+ + NADH | cytoplasm | 1.1.1.85 | 1276653.3.2667.peg | -
2-Oxo-4-methyl-3-carboxypentanoate decarboxylation | 3-Carboxy-4-methyl-2-oxopentanoate + H+ -> 4-methyl-2-oxopentanoate + CO2 | cytoplasm | 1.1.1.85 | - | -
3-isopropylmalate dehydratase | 3-Carboxy-2-hydroxy-4-methylpentanoate <-> 2-Isopropylmaleate + H2O | cytoplasm | 4.2.1.33 | 1276653.3.2665_16.peg or 1276653.3.2666_15.peg | -
2-isopropylmalate hydratase | 2-Isopropylmaleate + H2O <-> 3-Carboxy-3-hydroxy-4-methylpentanoate | cytoplasm | 4.2.1.33 | 1276653.3.2665_16.peg or 1276653.3.2666_15.peg | -
2-Methylacetyl-CoA thiolase | 2-methylacetoacetyl-CoA(4-) + CoA -> Acetyl-CoA + Propanoyl-CoA | cytoplasm | 2.3.1.16 | KP700603_RS13970 or KP700603_RS18045 or WP_004886733.1 or KP700603_RS08070 or WP_004201796.1 or KP700603_RS02590 or KP700603_RS23680 | -
(2R,3S)-2-methylmalyl-CoA hydro-lyase (2-methylfumaryl-CoA-forming) | L-erythro-3-Methylmalyl-CoA <-> H2O + H+ + Mesaconyl-CoA | cytoplasm | - | KP700603_RS02595 or KP700603_RS23685 | -
methylmalonate-semialdehyde dehydrogenase (propanol) | CoA + NAD+ + Propanal -> H+ + NADH + Propanoyl-CoA | cytoplasm | 1.2.1.27 | KP700603_RS07805 | -
methylmalonate-semialdehyde dehydrogenase (malonic semialdehyde) | CoA + 3-oxopropanoate + NAD+ -> Acetyl-CoA + CO2 + NADH | cytoplasm | 1.2.1.27 | KP700603_RS03340 | -
3-oxoacid CoA-transferase (Succinyl-CoA: acetoacetate) | Acetoacetate + Succinyl-CoA -> Acetoacetyl-CoA + Succinate | cytoplasm | 2.8.3.5 | KP700603_RS18050 or KP700603_RS18055 | -

Subsystem: Valine, leucine, and isoleucine metabolism